One subsystem of GintestinalisAssemblageBGS_B (maureencarey/paradigm), a genome-scale metabolic model of an organism or community that the file does not name: 32 reactions and 30 genes.
The model file names no subsystems; reactions are grouped by the subsystem or pathway that their identifiers have in BiGG, VMH, KEGG or MetaCyc, so a group may be only a fragment of its pathway.

1. 5'-deoxyadenosine nuclosidase
   5'-Deoxyadenosine + H2O => 5'-deoxyribose + Adenine  (cytosol)
   Genes: GSB_152529-t26_1-p1 or GSB_4059-t26_1-p1
   Rhea 29861, 29859; MetaNetX MNXR95069

2. Erythrose 4-phosphate dehydrogenase, EC 1.2.1.72
   D-Erythrose 4-phosphate + H2O + NAD+ => 4-Phospho-D-erythronate + 2 H+ + NADH  (cytosol)
   Genes: GSB_17043-t26_1-p1 or GSB_6687-t26_1-p1
   Rhea 12059, 12056; KEGG R01825; MetaNetX MNXR97842

3. Glutamyl-tRNA synthetase, EC 6.1.1.17, 6.1.1.24
   ATP + L-Glutamate + TRNA (Glu) => AMP + L-Glutamyl-tRNA(Glu) + Diphosphate  (cytosol)
   Genes: GSB_86681-t26_1-p1
   KEGG R05578; MetaNetX MNXR100295

4. Glutathione oxidoreductase, EC 1.8.1.7
   Oxidized glutathione + H+ + NADPH => 2 Reduced glutathione + NADP+  (cytosol)
   Genes: GSB_33769-t26_1-p1
   Rhea 11742, 11743; KEGG R00115; MetaNetX MNXR100098

5. NAD kinase, EC 2.7.1.23
   ATP + NAD+ => ADP + H+ + NADP+  (cytosol)
   Genes: GSB_17316-t26_1-p1
   Rhea 18630, 18632; KEGG R00104; MetaNetX MNXR101882

6. Nicotinamidase, EC 3.5.1.19
   H2O + Nicotinamide => Nicotinate + Ammonium  (cytosol)
   Genes: GSB_155601-t26_1-p1 or GSB_6757-t26_1-p1
   Rhea 14548, 14546; KEGG R01268; MetaNetX MNXR101977

7. Nicotinic acid mononucleotide pyrophosphorylase, EC 6.3.4.21
   ATP + H2O + Nicotinate + 5-Phospho-alpha-D-ribose 1-diphosphate => ADP + Nicotinate D-ribonucleotide + Phosphate + Diphosphate  (cytosol)
   Genes: GSB_9038-t26_1-p1
   Rhea 36166, 36165; KEGG R01724; MetaNetX MNXR101909

8. Pantothenate kinase, EC 2.7.1.33
   ATP + (R)-Pantothenate => D-4'-Phosphopantothenate + ADP + H+  (cytosol)
   Genes: GSB_154892-t26_1-p1
   Rhea 16375, 16374; KEGG R03018; MetaNetX MNXR103050

9. Thiazole phosphate synthesis
   ATP + L-Cysteine + 1-deoxy-D-xylulose 5-phosphate + L-Tyrosine => 4-Hydroxy-benzyl alcohol + 4-Methyl-5-(2-phosphoethyl)-thiazole + L-Alanine + AMP + CO2 + H2O + H+ + Diphosphate  (cytosol)
   Genes: (GSB_12853-t26_1-p1 and GSB_14519-t26_1-p1) or (GSB_12853-t26_1-p1 and GSB_9088-t26_1-p1) or GSB_10661-t26_1-p1 or GSB_12853-t26_1-p1 or GSB_14519-t26_1-p1
   MetaNetX MNXR104858

10. 8-amino-7-oxononanoate synthase, EC 2.3.1.47
   L-Alanine + H+ + Pimeloyl-CoA => 8-Amino-7-oxononanoate + CO2 + CoA  (cytosol)
   Genes: GSB_14374-t26_1-p1
   Rhea 20712, 20713; KEGG R03210; MetaNetX MNXR95854

11. Dephospho-CoA kinase, EC 2.7.1.24
   ATP + Dephospho-CoA => ADP + CoA + H+  (cytosol)
   Genes: GSB_16483-t26_1-p1
   Rhea 18247, 18248; KEGG R00130; MetaNetX MNXR97762

12. Isopentenyl-diphosphate D-isomerase, EC 5.3.3.2
   Isopentenyl diphosphate => Dimethylallyl diphosphate  (cytosol)
   Genes: GSB_152584-t26_1-p1
   Rhea 23286, 23285; KEGG R01123; MetaNetX MNXR100796

13. Dimethylallyltranstransferase, EC 2.5.1.1
   Dimethylallyl diphosphate + Isopentenyl diphosphate => Geranyl diphosphate + Diphosphate  (cytosol)
   Genes: GSB_6633-t26_1-p1
   Rhea 22408, 22409; KEGG R01658; MetaNetX MNXR97512

14. Geranyltranstransferase, EC 2.5.1.10
   Geranyl diphosphate + Isopentenyl diphosphate => Farnesyl diphosphate + Diphosphate  (cytosol)
   Genes: GSB_6633-t26_1-p1
   Rhea 19362, 19364; KEGG R02003; MetaNetX MNXR99634

15. Undecaprenyl diphosphate synthase, EC 2.5.1.31
   Farnesyl diphosphate + 8 Isopentenyl diphosphate => 8 Diphosphate + Undecaprenyl diphosphate  (cytosol)
   Genes: GSB_150538-t26_1-p1
   MetaNetX MNXR105043

16. 3-Oxo-glutaryl-[ACP] methyl ester reductase
   H+ + NADPH + 3-Oxo-glutaryl-[acyl-carrier protein] methyl ester => 3-Hydroxyglutaryl-[acyl-carrier protein] methyl ester + NADP+  (cytosol)
   Genes: GSB_152941-t26_1-p1
   MetaNetX MNXR102160

17. 3-Oxo-pimeloyl-[ACP] methyl ester reductase
   H+ + NADPH + 3-Oxo-pimeloyl-[acyl-carrier protein] methyl ester => 3-Hydroxypimeloyl-[acyl-carrier protein] methyl ester + NADP+  (cytosol)
   Genes: GSB_152941-t26_1-p1
   MetaNetX MNXR102207

18. Dihydroneopterin triphosphate pyrophosphatase, EC 3.6.1.67
   2-Amino-4-hydroxy-6-(erythro-1,2,3-trihydroxypropyl)dihydropteridine triphosphate + H2O => Dihydroneopterin monophosphate + H+ + Diphosphate  (cytosol)
   Genes: GSB_152075-t26_1-p1 or GSB_39843-t26_1-p1 or GSB_4204-t26_1-p1
   Rhea 25302, 25305; KEGG R04638; MetaNetX MNXR97680

19. Dihydroneopterin monophosphate dephosphorylase, EC 3.6.1.-
   Dihydroneopterin monophosphate + H2O => Dihydroneopterin + Phosphate  (cytosol)
   Genes: GSB_152075-t26_1-p1 or GSB_39843-t26_1-p1 or GSB_7953-t26_1-p1
   KEGG R04621; MetaNetX MNXR97679

20. NAD synthase (nh3), EC 6.3.5.1, 6.3.1.5
   ATP + Deamino-NAD+ + Ammonium => AMP + H+ + NAD+ + Diphosphate  (cytosol)
   Genes: GSB_31530-t26_1-p1
   Rhea 21189, 21190; KEGG R00189; MetaNetX MNXR101897

21. Alpha-ribazole 5-phosphate phosphatase, EC 3.1.3.73
   N1-(5-Phospho-alpha-D-ribosyl)-5,6-dimethylbenzimidazole + H2O => Phosphate + N1-(alpha-D-ribosyl)-5,6-dimethylbenzimidazole  (cytosol)
   Genes: GSB_150837-t26_1-p1
   Rhea 24458, 24457; KEGG R04594; MetaNetX MNXR104116

22. O-succinylbenzoate-CoA ligase, EC 6.2.1.26
   ATP + CoA + O-Succinylbenzoate => AMP + Diphosphate + O-Succinylbenzoyl-CoA  (cytosol)
   Genes: GSB_9062-t26_1-p1
   Rhea 17009, 17011; KEGG R04030; MetaNetX MNXR104612

23. Thiamine kinase, EC 2.7.1.89
   ATP + Thiamin => ADP + H+ + Thiamin monophosphate  (cytosol)
   Genes: GSB_153154-t26_1-p1
   Rhea 12014, 12013; KEGG R02134; MetaNetX MNXR104898

24. ISC [4Fe-4S] Transfer
   4 H+ + IscU with bound [4Fe-4S] cluster => [4Fe-4S] iron-sulfur cluster + IscU scaffold protein  (cytosol)
   Genes: GSB_15196-t26_1-p1
   MetaNetX MNXR100771

25. ISC [2Fe-2S] Synthesis
   FADH2 + 2 Fe2+ + 2 IscS with bound sulfur + IscU scaffold protein => FAD + 6 H+ + 2 IscS sulfur acceptor protein + IscU with bound [2Fe-2S] cluster  (cytosol)
   Genes: (GSB_14519-t26_1-p1 and GSB_15196-t26_1-p1) or GSB_14519-t26_1-p1 or GSB_15196-t26_1-p1
   MetaNetX MNXR100767

26. ISC Cysteine desulfuration
   L-Cysteine + IscS sulfur acceptor protein => L-Alanine + IscS with bound sulfur  (cytosol)
   Genes: GSB_14519-t26_1-p1
   MetaNetX MNXR100790

27. MoaD sulfuration (nadh, assumed)
   IscS with bound sulfur + MoaD Protein with bound AMP + NADH => AMP + IscS sulfur acceptor protein + MoaD Protein with thiocarboxylate + NAD+  (cytosol)
   Genes: GSB_14519-t26_1-p1
   MetaNetX MNXR101682

28. ISC [2Fe-2S] Synthesis II
   FADH2 + 2 Fe2+ + 2 IscS with bound sulfur + IscU with bound [2Fe-2S] cluster => FAD + 6 H+ + 2 IscS sulfur acceptor protein + IscU with two bound [2Fe-2S] clusters  (cytosol)
   Genes: (GSB_14519-t26_1-p1 and GSB_15196-t26_1-p1) or GSB_14519-t26_1-p1 or GSB_15196-t26_1-p1
   MetaNetX MNXR100768

29. ISC [4Fe-4S] Reduction
   FADH2 + 2 H+ + IscU with two bound [2Fe-2S] clusters => FAD + IscU with bound [4Fe-4S] cluster  (cytosol)
   Genes: GSB_15196-t26_1-p1
   MetaNetX MNXR100770

30. ISC [2Fe-2S] regeneration
   [2Fe-1S] desulfurated iron-sulfur cluster + IscS with bound sulfur + IscU scaffold protein => 4 H+ + IscS sulfur acceptor protein + IscU with bound [2Fe-2S] cluster  (cytosol)
   Genes: (GSB_14519-t26_1-p1 and GSB_15196-t26_1-p1) or GSB_14519-t26_1-p1 or GSB_15196-t26_1-p1
   MetaNetX MNXR100766

31. ISC [2Fe-2S] Transfer
   4 H+ + IscU with bound [2Fe-2S] cluster => [2Fe-2S] iron-sulfur cluster + IscU scaffold protein  (cytosol)
   Genes: GSB_15196-t26_1-p1
   MetaNetX MNXR100769

32. Thiazole phosphate synthesis
   ATP + Dehydroglycine + 1-deoxy-D-xylulose 5-phosphate + H+ + IscS with bound sulfur + NADPH => 4-Methyl-5-(2-phosphoethyl)-thiazole + AMP + CO2 + 2 H2O + IscS sulfur acceptor protein + NADP+ + Diphosphate  (cytosol)
   Genes: (GSB_12853-t26_1-p1 and GSB_14519-t26_1-p1) or GSB_12853-t26_1-p1 or GSB_14519-t26_1-p1
   MetaNetX MNXR104861

Genes: GSB_152529-t26_1-p1, GSB_4059-t26_1-p1, GSB_17043-t26_1-p1, GSB_6687-t26_1-p1, GSB_86681-t26_1-p1, GSB_33769-t26_1-p1, GSB_15196-t26_1-p1, GSB_14519-t26_1-p1, GSB_17316-t26_1-p1, GSB_155601-t26_1-p1, GSB_6757-t26_1-p1, GSB_154892-t26_1-p1, GSB_12853-t26_1-p1, GSB_9088-t26_1-p1, GSB_10661-t26_1-p1, GSB_152075-t26_1-p1, GSB_39843-t26_1-p1, GSB_7953-t26_1-p1, GSB_16483-t26_1-p1, GSB_152584-t26_1-p1, GSB_9038-t26_1-p1, GSB_152941-t26_1-p1, GSB_150538-t26_1-p1, GSB_14374-t26_1-p1, GSB_6633-t26_1-p1, GSB_4204-t26_1-p1, GSB_31530-t26_1-p1, GSB_150837-t26_1-p1, GSB_9062-t26_1-p1, GSB_153154-t26_1-p1

Subsystem: Cofactor and Prosthetic Group Biosynthesis